One subsystem of blankName (bioengtaltech/eciYali5-GEM), a genome-scale metabolic model of Yarrowia lipolytica CLIB122: 9 reactions and 10 genes.

reaction | equation | compartment | EC | gene rule | PMID
2-aminoadipate transaminase | 2-oxoadipic acid + L-glutamate ⇌ 2-oxoglutarate + L-2-aminoadipate | cytoplasm | - | YALI0E08360g or YALI0E20977g or YALI0E28787g | -
saccharopine dehydrogenase (NAD, L-lysine forming) | NAD + H2O + L-saccharopine ⇌ H+_p+1 + NADH + 2-oxoglutarate + L-lysine | cytoplasm | - | YALI0B15444g | -
L-aminoadipate-semialdehyde dehydrogenase (NADPH) | H+_p+1 + NADPH + L-2-aminoadipate → H2O + NADP(+) + L-allysine | cytoplasm | - | YALI0E06457g and YALI0E09306g | -
saccharopine dehydrogenase (NADP, L-glutamate forming) | H+_p+1 + NADPH + L-glutamate + L-allysine ⇌ H2O + NADP(+) + L-saccharopine | cytoplasm | - | YALI0D22891g | -
homocitrate synthase | 2-oxoglutarate + H2O + acetyl-CoA → H+_p+1 + CoA + homocitrate | mitochondrion | - | YALI0F31075g | -
homoaconitase | homocitrate ⇌ H2O + but-1-ene-1,2,4-tricarboxylic acid | mitochondrion | - | YALI0E02728g | -
homoacontinate hydratase | H2O + but-1-ene-1,2,4-tricarboxylic acid ⇌ homoisocitrate | mitochondrion | - | YALI0E02728g | -
homoisocitrate dehydrogenase | NAD + homoisocitrate → H+_p+1 + NADH + CO2 + 2-oxoadipic acid | mitochondrion | - | YALI0D10593g | -
homocitrate synthase | acetyl-CoA + 2-oxoglutarate + H2O → CoA + H+_p+1 + homocitrate | nucleus | - | YALI0F31075g | -

Subsystem: Lysine biosynthesis